SRR9220376.asm1 (Gibbons-Lab/2021_microbiome_course_data): Galactose metabolism
Organism: an organism or community that the file does not name
3 reactions and 2 genes.
The model file names no subsystems; reactions are grouped by the subsystem or pathway that their identifiers have in BiGG, VMH, KEGG or MetaCyc, so a group may be only a fragment of its pathway.

- D-Galactose 6-phosphate <=> D-Tagatose 6-phosphate in the cytosol. Galactose-6-phosphate isomerase, no gene assigned. MetaNetX MNXR99928.
- Alpha-D-Galactose 1-phosphate + H+ + UTP <=> Diphosphate + UDPgalactose in the cytosol. Galactose 1 phosphate uridylyltransferase (EC 2.7.7.10, 2.7.7.64), encoded by k141_8_35. Rhea 14209, 14210; KEGG R00502; MetaNetX MNXR100014.
- H2O + Raffinose => D-Galactose + Sucrose in the cytosol. Raffinose galactohydrolase (EC 3.2.1.22), encoded by k141_18_4. KEGG R01103, R06070; MetaNetX MNXR103419.